A KEGG organism pathway
Organism: Lichenicola cladoniae (Prokaryotes > Bacteria > Alphaproteobacteria > Lichenicola)
The steps and any description are KEGG's general ones. This genome's genes are matched to them by orthology.

Reaction sequence 1
Step 1: Pyruvate => (S)-2-Acetolactate. (S)-2-Acetolactate + CO2 <=> 2 Pyruvate (R00226, EC 2.2.1.6). Catalysed by acetolactate synthase I/II/III large subunit: HN018_18490; acetolactate synthase I/III small subunit: ilvN (HN018_18485).
Step 2: (S)-2-Acetolactate <=> 3-Hydroxy-3-methyl-2-oxobutanoic acid (R05071, EC 1.1.1.86). Catalysed by ketol-acid reductoisomerase: ilvC (HN018_18480).
Step 3: 3-Hydroxy-3-methyl-2-oxobutanoic acid => (R)-2,3-Dihydroxy-3-methylbutanoate. (R)-2,3-Dihydroxy-3-methylbutanoate + NADP+ <=> 3-Hydroxy-3-methyl-2-oxobutanoic acid + NADPH + H+ (R04440, EC 1.1.1.86). Catalysed by ketol-acid reductoisomerase: ilvC.
Alternative to steps 2-3: (S)-2-Acetolactate => (R)-2,3-Dihydroxy-3-methylbutanoate. (R)-2,3-Dihydroxy-3-methylbutanoate + NADP+ <=> (S)-2-Acetolactate + NADPH + H+ (R04439, EC 1.1.1.86). Catalysed by ketol-acid reductoisomerase: ilvC.
Step 4: (R)-2,3-Dihydroxy-3-methylbutanoate => 3-Methyl-2-oxobutanoic acid. (R)-2,3-Dihydroxy-3-methylbutanoate <=> 3-Methyl-2-oxobutanoic acid + H2O (R04441, EC 4.2.1.9). Catalysed by dihydroxy-acid dehydratase: ilvD (HN018_07545), ilvD (HN018_13025).
Step 5: 3-Methyl-2-oxobutanoic acid <=> L-Valine. L-Valine + 2-Oxoglutarate <=> 3-Methyl-2-oxobutanoic acid + L-Glutamate (R01214, EC 2.6.1.42). Catalysed by branched-chain amino acid aminotransferase: HN018_11465.
Step 6: New starting compound: 2-Oxobutanoate => (S)-2-Aceto-2-hydroxybutanoate. Pyruvate + 2-Oxobutanoate <=> (S)-2-Aceto-2-hydroxybutanoate + CO2 (R08648, EC 2.2.1.6). Catalysed by acetolactate synthase I/II/III large subunit: HN018_18490; acetolactate synthase I/III small subunit: ilvN.
Step 7: (S)-2-Aceto-2-hydroxybutanoate <=> (R)-3-Hydroxy-3-methyl-2-oxopentanoate (R05069, EC 1.1.1.86). Catalysed by ketol-acid reductoisomerase: ilvC.
Step 8: (R)-3-Hydroxy-3-methyl-2-oxopentanoate => (R)-2,3-Dihydroxy-3-methylpentanoate. (R)-2,3-Dihydroxy-3-methylpentanoate + NADP+ <=> (R)-3-Hydroxy-3-methyl-2-oxopentanoate + NADPH + H+ (R05068, EC 1.1.1.86). Catalysed by ketol-acid reductoisomerase: ilvC.
Step 9: (R)-2,3-Dihydroxy-3-methylpentanoate => (S)-3-Methyl-2-oxopentanoic acid. (R)-2,3-Dihydroxy-3-methylpentanoate <=> (S)-3-Methyl-2-oxopentanoic acid + H2O (R05070, EC 4.2.1.9). Catalysed by dihydroxy-acid dehydratase: ilvD.
Step 10: (S)-3-Methyl-2-oxopentanoic acid <=> L-Isoleucine. L-Isoleucine + 2-Oxoglutarate <=> (S)-3-Methyl-2-oxopentanoic acid + L-Glutamate (R02199, EC 2.6.1.42). Catalysed by branched-chain amino acid aminotransferase: HN018_11465.

Reaction sequence 2
Step 1: L-Aspartate => 4-Phospho-L-aspartate. ATP + L-Aspartate <=> ADP + 4-Phospho-L-aspartate (R00480, EC 2.7.2.4). Catalysed by aspartate kinase: HN018_06600.
Step 2: 4-Phospho-L-aspartate => L-Aspartate 4-semialdehyde. L-Aspartate 4-semialdehyde + Orthophosphate + NADP+ <=> 4-Phospho-L-aspartate + NADPH + H+ (R02291, EC 1.2.1.11). Catalysed by aspartate-semialdehyde dehydrogenase: HN018_02625.
Step 3: L-Aspartate 4-semialdehyde => (2S,4S)-4-Hydroxy-2,3,4,5-tetrahydrodipicolinate. L-Aspartate 4-semialdehyde + Pyruvate <=> (2S,4S)-4-Hydroxy-2,3,4,5-tetrahydrodipicolinate + H2O (R10147, EC 4.3.3.7). Catalysed by 4-hydroxy-tetrahydrodipicolinate synthase: HN018_01200, HN018_05560, HN018_09810.
Step 4: (2S,4S)-4-Hydroxy-2,3,4,5-tetrahydrodipicolinate => 2,3,4,5-Tetrahydrodipicolinate. 2,3,4,5-Tetrahydrodipicolinate + NAD+ + H2O <=> (2S,4S)-4-Hydroxy-2,3,4,5-tetrahydrodipicolinate + NADH + H+ (R04198, EC 1.17.1.8). Catalysed by 4-hydroxy-tetrahydrodipicolinate reductase: HN018_00065. Alternatively: 2,3,4,5-Tetrahydrodipicolinate + NADP+ + H2O <=> (2S,4S)-4-Hydroxy-2,3,4,5-tetrahydrodipicolinate + NADPH + H+ (R04199, EC 1.17.1.8). Catalysed by 4-hydroxy-tetrahydrodipicolinate reductase: HN018_00065.
Step 5: 2,3,4,5-Tetrahydrodipicolinate => N-Succinyl-2-L-amino-6-oxoheptanedioate. Succinyl-CoA + 2,3,4,5-Tetrahydrodipicolinate + H2O <=> CoA + N-Succinyl-2-L-amino-6-oxoheptanedioate (R04365, EC 2.3.1.117). Catalysed by 2,3,4,5-tetrahydropyridine-2,6-dicarboxylate N-succinyltransferase: dapD (HN018_09990).
Step 6: N-Succinyl-2-L-amino-6-oxoheptanedioate => N-Succinyl-LL-2,6-diaminoheptanedioate. N-Succinyl-LL-2,6-diaminoheptanedioate + 2-Oxoglutarate <=> N-Succinyl-2-L-amino-6-oxoheptanedioate + L-Glutamate (R04475, EC 2.6.1.17). Catalysed by acetylornithine/N-succinyldiaminopimelate aminotransferase: HN018_17345; N-succinyldiaminopimelate aminotransferase: HN018_08575.
Step 7: N-Succinyl-LL-2,6-diaminoheptanedioate => LL-2,6-Diaminoheptanedioate. N-Succinyl-LL-2,6-diaminoheptanedioate + H2O <=> Succinate + LL-2,6-Diaminoheptanedioate (R02734, EC 3.5.1.18). Catalysed by succinyl-diaminopimelate desuccinylase: dapE (HN018_09995).
Step 8: LL-2,6-Diaminoheptanedioate <=> meso-2,6-Diaminoheptanedioate (R02735, EC 5.1.1.7). Catalysed by diaminopimelate epimerase: HN018_15160.
Step 9: meso-2,6-Diaminoheptanedioate => L-Lysine. meso-2,6-Diaminoheptanedioate <=> L-Lysine + CO2 (R00451, EC 4.1.1.20). Catalysed by diaminopimelate decarboxylase: lysA (HN018_14245).

Reaction sequence 3
Step 1: 5-Phospho-alpha-D-ribose 1-diphosphate => 1-(5-Phospho-D-ribosyl)-ATP. 1-(5-Phospho-D-ribosyl)-ATP + Diphosphate <=> ATP + 5-Phospho-alpha-D-ribose 1-diphosphate (R01071, EC 2.4.2.17). Catalysed by ATP phosphoribosyltransferase: HN018_10355; ATP phosphoribosyltransferase regulatory subunit: HN018_12785.
Step 2: 1-(5-Phospho-D-ribosyl)-ATP => Phosphoribosyl-AMP. 1-(5-Phospho-D-ribosyl)-ATP + H2O <=> Phosphoribosyl-AMP + Diphosphate (R04035, EC 3.6.1.31). Catalysed by phosphoribosyl-ATP pyrophosphohydrolase: HN018_16130, HN018_17075.
Step 3: Phosphoribosyl-AMP => 5-(5-Phospho-D-ribosylaminoformimino)-1-(5-phosphoribosyl)-imidazole-4-carboxamide. Phosphoribosyl-AMP + H2O <=> 5-(5-Phospho-D-ribosylaminoformimino)-1-(5-phosphoribosyl)-imidazole-4-carboxamide (R04037, EC 3.5.4.19). Catalysed by phosphoribosyl-AMP cyclohydrolase: hisI (HN018_11640).
Step 4: 5-(5-Phospho-D-ribosylaminoformimino)-1-(5-phosphoribosyl)-imidazole-4-carboxamide <=> N-(5'-Phospho-D-1'-ribulosylformimino)-5-amino-1-(5''-phospho-D-ribosyl)-4-imidazolecarboxamide (R04640, EC 5.3.1.16). Catalysed by phosphoribosylformimino-5-aminoimidazole carboxamide ribotide isomerase: hisA (HN018_17065).
Step 5: N-(5'-Phospho-D-1'-ribulosylformimino)-5-amino-1-(5''-phospho-D-ribosyl)-4-imidazolecarboxamide => D-erythro-1-(Imidazol-4-yl)glycerol 3-phosphate. N-(5'-Phospho-D-1'-ribulosylformimino)-5-amino-1-(5''-phospho-D-ribosyl)-4-imidazolecarboxamide + L-Glutamine <=> D-erythro-1-(Imidazol-4-yl)glycerol 3-phosphate + 1-(5'-Phosphoribosyl)-5-amino-4-imidazolecarboxamide + L-Glutamate (R04558, EC 4.3.2.10). Catalysed by imidazole glycerol-phosphate synthase subunit HisF: hisF (HN018_17070); imidazole glycerol-phosphate synthase subunit HisH: hisH (HN018_17060).
Step 6: D-erythro-1-(Imidazol-4-yl)glycerol 3-phosphate => 3-(Imidazol-4-yl)-2-oxopropyl phosphate. D-erythro-1-(Imidazol-4-yl)glycerol 3-phosphate <=> 3-(Imidazol-4-yl)-2-oxopropyl phosphate + H2O (R03457, EC 4.2.1.19). Catalysed by imidazoleglycerol-phosphate dehydratase: hisB (HN018_17055).
Step 7: 3-(Imidazol-4-yl)-2-oxopropyl phosphate => L-Histidinol phosphate. L-Histidinol phosphate + 2-Oxoglutarate <=> 3-(Imidazol-4-yl)-2-oxopropyl phosphate + L-Glutamate (R03243, EC 2.6.1.9). Catalysed by histidinol-phosphate aminotransferase: HN018_15795, HN018_19080.
Step 8: L-Histidinol phosphate => L-Histidinol. L-Histidinol phosphate + H2O <=> L-Histidinol + Orthophosphate (R03013, EC 3.1.3.15). Catalysed by histidinol-phosphatase: HN018_04795.
Step 9: L-Histidinol => L-Histidinal. L-Histidinol + NAD+ <=> L-Histidinal + NADH + H+ (R03012, EC 1.1.1.23). Catalysed by histidinol dehydrogenase: hisD (HN018_10350).
Step 10: L-Histidinal => L-Histidine. L-Histidinal + H2O + NAD+ <=> L-Histidine + NADH + H+ (R01163, EC 1.1.1.23). Catalysed by histidinol dehydrogenase: hisD.

Reaction sequence 4
Step 1: Phosphoenolpyruvate + D-Erythrose 4-phosphate => 2-Dehydro-3-deoxy-D-arabino-heptonate 7-phosphate. Phosphoenolpyruvate + D-Erythrose 4-phosphate + H2O <=> 2-Dehydro-3-deoxy-D-arabino-heptonate 7-phosphate + Orthophosphate (R01826, EC 2.5.1.54). Catalysed by 3-deoxy-7-phosphoheptulonate synthase: HN018_13540.
Step 2: 2-Dehydro-3-deoxy-D-arabino-heptonate 7-phosphate => 3-Dehydroquinate. 2-Dehydro-3-deoxy-D-arabino-heptonate 7-phosphate <=> 3-Dehydroquinate + Orthophosphate (R03083, EC 4.2.3.4). Catalysed by shikimate kinase / 3-dehydroquinate synthase: HN018_07970.
Step 3: 3-Dehydroquinate => 3-Dehydroshikimate. 3-Dehydroquinate <=> 3-Dehydroshikimate + H2O (R03084, EC 4.2.1.10). Catalysed by 3-dehydroquinate dehydratase II: aroQ (HN018_14825).
Step 4: 3-Dehydroshikimate => Shikimate. Shikimate + NADP+ <=> 3-Dehydroshikimate + NADPH + H+ (R02413, EC 1.1.1.25). Catalysed by shikimate dehydrogenase: HN018_08205, HN018_14185.
Step 5: Shikimate => Shikimate 3-phosphate. ATP + Shikimate <=> ADP + Shikimate 3-phosphate (R02412, EC 2.7.1.71). Catalysed by shikimate kinase / 3-dehydroquinate synthase: HN018_07970.
Step 6: Shikimate 3-phosphate => 5-O-(1-Carboxyvinyl)-3-phosphoshikimate. Phosphoenolpyruvate + Shikimate 3-phosphate <=> Orthophosphate + 5-O-(1-Carboxyvinyl)-3-phosphoshikimate (R03460, EC 2.5.1.19). Catalysed by 3-phosphoshikimate 1-carboxyvinyltransferase: aroA (HN018_04880).
Step 7: 5-O-(1-Carboxyvinyl)-3-phosphoshikimate => Chorismate. 5-O-(1-Carboxyvinyl)-3-phosphoshikimate <=> Chorismate + Orthophosphate (R01714, EC 4.2.3.5). Catalysed by chorismate synthase: aroC (HN018_21165).

Reaction sequence 5
Step 1: Chorismate => Anthranilate. Chorismate + Ammonia <=> Anthranilate + Pyruvate + H2O (R00985, EC 4.1.3.27). Catalysed by anthranilate synthase component I: trpE (HN018_09730); anthranilate synthase component II: HN018_09735. Alternatively: Chorismate + L-Glutamine <=> Anthranilate + Pyruvate + L-Glutamate (R00986, EC 4.1.3.27). Catalysed by anthranilate synthase component I: trpE; anthranilate synthase component II: HN018_09735.
Step 2: Anthranilate => N-(5-Phospho-D-ribosyl)anthranilate. N-(5-Phospho-D-ribosyl)anthranilate + Diphosphate <=> Anthranilate + 5-Phospho-alpha-D-ribose 1-diphosphate (R01073, EC 2.4.2.18). Catalysed by anthranilate phosphoribosyltransferase: trpD (HN018_09740).
Step 3: N-(5-Phospho-D-ribosyl)anthranilate <=> 1-(2-Carboxyphenylamino)-1-deoxy-D-ribulose 5-phosphate (R03509, EC 5.3.1.24). Catalysed by phosphoribosylanthranilate isomerase: HN018_01605.
Step 4: 1-(2-Carboxyphenylamino)-1-deoxy-D-ribulose 5-phosphate => Indoleglycerol phosphate. 1-(2-Carboxyphenylamino)-1-deoxy-D-ribulose 5-phosphate <=> Indoleglycerol phosphate + CO2 + H2O (R03508, EC 4.1.1.48). Catalysed by indole-3-glycerol phosphate synthase: trpC (HN018_09745).
Step 5: Indoleglycerol phosphate => L-Tryptophan. L-Serine + Indoleglycerol phosphate <=> L-Tryptophan + D-Glyceraldehyde 3-phosphate + H2O (R02722, EC 4.2.1.20). Catalysed by tryptophan synthase alpha chain: HN018_21300; tryptophan synthase beta chain: trpB (HN018_21305).

Reaction sequence 6
Step 1: L-Glutamate => N-Acetyl-L-glutamate. Acetyl-CoA + L-Glutamate <=> CoA + N-Acetyl-L-glutamate (R00259, EC 2.3.1.1). Catalysed by glutamate N-acetyltransferase / amino-acid N-acetyltransferase: argJ (HN018_08140).
Step 2: N-Acetyl-L-glutamate => N-Acetyl-L-glutamate 5-phosphate. ATP + N-Acetyl-L-glutamate <=> ADP + N-Acetyl-L-glutamate 5-phosphate (R02649, EC 2.7.2.8). Catalysed by acetylglutamate kinase: argB (HN018_09975).
Step 3: N-Acetyl-L-glutamate 5-phosphate => N-Acetyl-L-glutamate 5-semialdehyde. N-Acetyl-L-glutamate 5-semialdehyde + Orthophosphate + NADP+ <=> N-Acetyl-L-glutamate 5-phosphate + NADPH + H+ (R03443, EC 1.2.1.38). Catalysed by N-acetyl-gamma-glutamyl-phosphate reductase: argC (HN018_08605).
Step 4: N-Acetyl-L-glutamate 5-semialdehyde => N-Acetylornithine. N-Acetylornithine + 2-Oxoglutarate <=> N-Acetyl-L-glutamate 5-semialdehyde + L-Glutamate (R02283, EC 2.6.1.11). Catalysed by acetylornithine/N-succinyldiaminopimelate aminotransferase: HN018_17345.
Step 5: N-Acetylornithine => L-Ornithine. N-Acetylornithine + H2O <=> Acetate + L-Ornithine (R00669, EC 3.5.1.16). Catalysed by acetylornithine deacetylase: argE (HN018_10995). Alternatively: N-Acetylornithine + L-Glutamate <=> L-Ornithine + N-Acetyl-L-glutamate (R02282, EC 2.3.1.35). Catalysed by glutamate N-acetyltransferase / amino-acid N-acetyltransferase: argJ.

Reaction sequence 7
Step 1: Glycerone phosphate <=> D-Glyceraldehyde 3-phosphate. D-Glyceraldehyde 3-phosphate <=> Glycerone phosphate (R01015, EC 5.3.1.1). Catalysed by triosephosphate isomerase (TIM): HN018_01305, HN018_09720, HN018_25565, HN018_25645.
Step 2: D-Glyceraldehyde 3-phosphate <=> 3-Phospho-D-glyceroyl phosphate. D-Glyceraldehyde 3-phosphate + Orthophosphate + NAD+ <=> 3-Phospho-D-glyceroyl phosphate + NADH + H+ (R01061, EC 1.2.1.12). Catalysed by glyceraldehyde 3-phosphate dehydrogenase (phosphorylating): gap (HN018_15075).
Step 3: 3-Phospho-D-glyceroyl phosphate <=> 3-Phospho-D-glycerate. ATP + 3-Phospho-D-glycerate <=> ADP + 3-Phospho-D-glyceroyl phosphate (R01512, EC 2.7.2.3). Catalysed by phosphoglycerate kinase: HN018_15080.
Step 4: 3-Phospho-D-glycerate <=> 2-Phospho-D-glycerate. 2-Phospho-D-glycerate <=> 3-Phospho-D-glycerate (R01518, EC 5.4.2.12). Catalysed by 2,3-bisphosphoglycerate-independent phosphoglycerate mutase: HN018_05595.
Step 5: 2-Phospho-D-glycerate <=> Phosphoenolpyruvate. 2-Phospho-D-glycerate <=> Phosphoenolpyruvate + H2O (R00658, EC 4.2.1.11). Catalysed by enolase 1/2/3: eno (HN018_09660).
Step 6: Phosphoenolpyruvate => Pyruvate. ATP + Pyruvate <=> ADP + Phosphoenolpyruvate (R00200, EC 2.7.1.40). Catalysed by pyruvate kinase: pyk (HN018_02050).

Reaction sequence 8
Step 1: L-Aspartate => 4-Phospho-L-aspartate. Reaction R00480 (HN018_06600), as in step 1 of reaction sequence 2.
Step 2: 4-Phospho-L-aspartate => L-Aspartate 4-semialdehyde. Reaction R02291 (HN018_02625), as in step 2 of reaction sequence 2.
Step 3: L-Aspartate 4-semialdehyde => L-Homoserine. L-Homoserine + NAD+ <=> L-Aspartate 4-semialdehyde + NADH + H+ (R01773, EC 1.1.1.3). Catalysed by homoserine dehydrogenase: HN018_08645. Alternatively: L-Homoserine + NADP+ <=> L-Aspartate 4-semialdehyde + NADPH + H+ (R01775, EC 1.1.1.3). Catalysed by homoserine dehydrogenase: HN018_08645.
Step 4: L-Homoserine => O-Phospho-L-homoserine. ATP + L-Homoserine <=> ADP + O-Phospho-L-homoserine (R01771, EC 2.7.1.39). Catalysed by homoserine kinase type II: HN018_20035.
Step 5: O-Phospho-L-homoserine => L-Threonine. O-Phospho-L-homoserine + H2O <=> L-Threonine + Orthophosphate (R01466, EC 4.2.3.1). Catalysed by threonine synthase: HN018_06385.

Reaction sequence 9
Step 1: D-Fructose 6-phosphate + D-Glyceraldehyde 3-phosphate <=> D-Erythrose 4-phosphate + D-Xylulose 5-phosphate (R01067, EC 2.2.1.1). Catalysed by transketolase: HN018_15070, HN018_17945, HN018_17950, tkt (HN018_18995).
Step 2: D-Erythrose 4-phosphate + D-Fructose 6-phosphate <=> Sedoheptulose 7-phosphate + D-Glyceraldehyde 3-phosphate. Sedoheptulose 7-phosphate + D-Glyceraldehyde 3-phosphate <=> D-Erythrose 4-phosphate + D-Fructose 6-phosphate (R08575, EC 2.2.1.2). Catalysed by transaldolase / glucose-6-phosphate isomerase: HN018_18990.
Step 3: Sedoheptulose 7-phosphate + D-Glyceraldehyde 3-phosphate <=> D-Ribose 5-phosphate + D-Xylulose 5-phosphate (R01641, EC 2.2.1.1). Catalysed by transketolase: HN018_15070, HN018_17945, HN018_17950, tkt.
Step 4: D-Xylulose 5-phosphate <=> D-Ribulose 5-phosphate. D-Ribulose 5-phosphate <=> D-Xylulose 5-phosphate (R01529, EC 5.1.3.1). Catalysed by ribulose-phosphate 3-epimerase: HN018_20595.
Step 5: D-Ribulose 5-phosphate <=> D-Ribose 5-phosphate. D-Ribose 5-phosphate <=> D-Ribulose 5-phosphate (R01056, EC 5.3.1.6). Catalysed by ribose 5-phosphate isomerase A: rpiA (HN018_18145); ribose 5-phosphate isomerase B: HN018_01300, HN018_25750.

Reaction sequence 10
Step 1: Oxaloacetate + Acetyl-CoA => Citrate. Citrate + CoA <=> Acetyl-CoA + H2O + Oxaloacetate (R00351, EC 2.3.3.1, 2.3.3.5). Catalysed by citrate synthase: gltA (HN018_12910); 2-methylcitrate synthase: prpC (HN018_00010).
Step 2: Citrate => Isocitrate. Citrate <=> cis-Aconitate + H2O (R01325, EC 4.2.1.3). Catalysed by aconitate hydratase: acnA (HN018_02305). Then: Isocitrate <=> cis-Aconitate + H2O (R01900, EC 4.2.1.3). Catalysed by aconitate hydratase: acnA. Alternatively: Citrate <=> Isocitrate (R01324, EC 4.2.1.3). Catalysed by aconitate hydratase: acnA.
Step 3: Isocitrate => 2-Oxoglutarate. Isocitrate + NADP+ <=> Oxalosuccinate + NADPH + H+ (R01899, EC 1.1.1.42). Catalysed by isocitrate dehydrogenase: HN018_16870. Then: Oxalosuccinate <=> 2-Oxoglutarate + CO2 (R00268, EC 1.1.1.42). Catalysed by isocitrate dehydrogenase: HN018_16870. Alternatively: Isocitrate + NADP+ <=> 2-Oxoglutarate + CO2 + NADPH + H+ (R00267, EC 1.1.1.42). Catalysed by isocitrate dehydrogenase: HN018_16870. Alternatively: Isocitrate + NAD+ <=> 2-Oxoglutarate + CO2 + NADH + H+ (R00709, EC 1.1.1.41). Catalysed by isocitrate dehydrogenase (NAD+): HN018_07070, HN018_22955.

Reaction sequence 11
Step 1: 3-Phospho-D-glycerate <=> 3-Phosphonooxypyruvate. 3-Phospho-D-glycerate + NAD+ <=> 3-Phosphonooxypyruvate + NADH + H+ (R01513, EC 1.1.1.95). Catalysed by D-3-phosphoglycerate dehydrogenase / 2-oxoglutarate reductase: serA (HN018_04780), HN018_18120, serA (HN018_22995), HN018_24335.
Step 2: 3-Phosphonooxypyruvate <=> O-Phospho-L-serine. O-Phospho-L-serine + 2-Oxoglutarate <=> 3-Phosphonooxypyruvate + L-Glutamate (R04173, EC 2.6.1.52). Catalysed by phosphoserine aminotransferase: HN018_12790.
Step 3: O-Phospho-L-serine => L-Serine. O-Phospho-L-serine + H2O <=> L-Serine + Orthophosphate (R00582, EC 3.1.3.3). Catalysed by phosphoserine phosphatase: serB (HN018_18500).

Reaction sequence 12
Step 1: L-Glutamate => L-Glutamyl 5-phosphate. ATP + L-Glutamate <=> ADP + L-Glutamyl 5-phosphate (R00239, EC 2.7.2.11). Catalysed by glutamate 5-kinase: HN018_13225.
Step 2: L-Glutamyl 5-phosphate => L-Glutamate 5-semialdehyde. L-Glutamate 5-semialdehyde + Orthophosphate + NADP+ <=> L-Glutamyl 5-phosphate + NADPH + H+ (R03313, EC 1.2.1.41). Catalysed by glutamate-5-semialdehyde dehydrogenase: HN018_16495.
Step 3: L-Glutamate 5-semialdehyde => (S)-1-Pyrroline-5-carboxylate. L-Glutamate 5-semialdehyde <=> (S)-1-Pyrroline-5-carboxylate + H2O (R03314). Non-enzymatic.
Step 4: (S)-1-Pyrroline-5-carboxylate => L-Proline. L-Proline + NADP+ <=> (S)-1-Pyrroline-5-carboxylate + NADPH + H+ (R01251, EC 1.5.1.2). Catalysed by pyrroline-5-carboxylate reductase: HN018_16585.

Reaction sequence 13
Step 1: Carbamoyl phosphate + L-Ornithine => L-Citrulline. Carbamoyl phosphate + L-Ornithine <=> Orthophosphate + L-Citrulline (R01398, EC 2.1.3.3). Catalysed by ornithine carbamoyltransferase: argF (HN018_17350).
Step 2: L-Citrulline + L-Aspartate => N-(L-Arginino)succinate. ATP + L-Citrulline + L-Aspartate <=> AMP + Diphosphate + N-(L-Arginino)succinate (R01954, EC 6.3.4.5). Catalysed by argininosuccinate synthase: HN018_17670.
Step 3: N-(L-Arginino)succinate => L-Arginine + Fumarate. N-(L-Arginino)succinate <=> Fumarate + L-Arginine (R01086, EC 4.3.2.1). Catalysed by argininosuccinate lyase: argH (HN018_14210).

Reaction sequence 14
Step 1: L-Serine => O-Acetyl-L-serine. L-Serine + Acetyl-CoA <=> O-Acetyl-L-serine + CoA (R00586, EC 2.3.1.30). Catalysed by serine O-acetyltransferase: cysE (HN018_02990).
Step 2: O-Acetyl-L-serine + Hydrogen sulfide => L-Cysteine. O-Acetyl-L-serine + Hydrogen sulfide <=> L-Cysteine + Acetate (R00897, EC 2.5.1.47). Catalysed by cysteine synthase: cysK (HN018_03185), HN018_14715, cysK (HN018_17210).

Reaction sequence 15 (genes listed for only part of it)
Step 1: L-Aspartate => 4-Phospho-L-aspartate. Reaction R00480 (HN018_06600), as in step 1 of reaction sequence 2.
Step 2: 4-Phospho-L-aspartate => L-Aspartate 4-semialdehyde. Reaction R02291 (HN018_02625), as in step 2 of reaction sequence 2.
Step 3: L-Aspartate 4-semialdehyde => L-Homoserine. Reaction R01773 (HN018_08645), as in step 3 of reaction sequence 8. Alternatively: Reaction R01775 (HN018_08645), as in step 3 of reaction sequence 8.
Step 4: L-Homoserine => O-Succinyl-L-homoserine. Succinyl-CoA + L-Homoserine <=> CoA + O-Succinyl-L-homoserine (R01777, EC 2.3.1.46). Catalysed by homoserine O-acetyltransferase/O-succinyltransferase: HN018_16630, HN018_19205.
Step 5: O-Succinyl-L-homoserine => L-Cystathionine. Reaction R03260. No gene is listed for this step.
Step 6: From the product of step 3: L-Homoserine => O-Phospho-L-homoserine. Reaction R01771 (HN018_20035), as in step 4 of reaction sequence 8.
Step 7: O-Phospho-L-homoserine => L-Cystathionine. Reaction R13363. No gene is listed for this step.
Step 8: L-Cystathionine => L-Homocysteine. L-Cystathionine + H2O <=> L-Homocysteine + Ammonia + Pyruvate (R01286, EC 4.4.1.13). Catalysed by cysteine-S-conjugate beta-lyase: metC (HN018_04760); cysteine-S-conjugate beta-lyase: HN018_01090.
Step 9: L-Homocysteine => L-Methionine. 5-Methyltetrahydrofolate + L-Homocysteine <=> Tetrahydrofolate + L-Methionine (R00946, EC 2.1.1.13). Catalysed by 5-methyltetrahydrofolate--homocysteine methyltransferase: metH (HN018_16115).

Reaction sequence 16
Step 1: Chorismate <=> Prephenate (R01715, EC 5.4.99.5). Catalysed by chorismate mutase: HN018_12900.
Step 2: Prephenate => Phenylpyruvate. Prephenate <=> Phenylpyruvate + H2O + CO2 (R01373, EC 4.2.1.51). Catalysed by prephenate dehydratase: HN018_04805.
Step 3: Phenylpyruvate => L-Phenylalanine. L-Phenylalanine + 2-Oxoglutarate <=> Phenylpyruvate + L-Glutamate (R00694, EC 2.6.1.1, 2.6.1.9). Catalysed by aspartate aminotransferase: HN018_12655, HN018_12660, HN018_27840; histidinol-phosphate aminotransferase: HN018_15795, HN018_19080.

Reaction sequence 17 (genes listed for only part of it)
Step 1: Pyruvate => (R)-2-Methylmalate. Reaction R07399. No gene is listed for this step.
Step 2: (R)-2-Methylmalate => 2-Methylmaleate. (R)-2-Methylmalate <=> 2-Methylmaleate + H2O (R03896, EC 4.2.1.35). Catalysed by 3-isopropylmalate/(R)-2-methylmalate dehydratase large subunit: leuC (HN018_11500); 3-isopropylmalate/(R)-2-methylmalate dehydratase small subunit: leuD (HN018_11495).
Step 3: 2-Methylmaleate => D-erythro-3-Methylmalate. 2-Methylmaleate + H2O <=> D-erythro-3-Methylmalate (R03898, EC 4.2.1.35). Catalysed by 3-isopropylmalate/(R)-2-methylmalate dehydratase large subunit: leuC; 3-isopropylmalate/(R)-2-methylmalate dehydratase small subunit: leuD.
Step 4: D-erythro-3-Methylmalate => 2-Oxobutanoate. 2-Oxobutanoate + CO2 + NADH + H+ <=> D-erythro-3-Methylmalate + NAD+ (R00994, EC 1.1.1.85). Catalysed by 3-isopropylmalate dehydrogenase: leuB (HN018_11490), HN018_23205.

Further reactions
N-Acetyl-L-citrulline => L-Citrulline. N-Acetyl-L-citrulline + H2O <=> Acetate + L-Citrulline (R09107, EC 3.5.1.16). Catalysed by acetylornithine deacetylase: argE.
L-Threonine => 2-Oxobutanoate. L-Threonine <=> 2-Oxobutanoate + Ammonia (R00996, EC 4.3.1.19). Catalysed by threonine dehydratase: HN018_05655.
L-Methionine => S-Adenosyl-L-methionine. Orthophosphate + Diphosphate + S-Adenosyl-L-methionine <=> ATP + L-Methionine + H2O (R00177, EC 2.5.1.6). Catalysed by S-adenosylmethionine synthetase: HN018_00070.
D-arabino-Hex-3-ulose 6-phosphate <=> D-Fructose 6-phosphate (R05339, EC 5.3.1.27). Catalysed by 6-phospho-3-hexuloisomerase: HN018_09235.
D-Fructose 6-phosphate <=> D-Fructose 1,6-bisphosphate. ATP + D-Fructose 6-phosphate <=> ADP + D-Fructose 1,6-bisphosphate (R00756, EC 2.7.1.11). Catalysed by 6-phosphofructokinase 2: HN018_16160.
D-Fructose 1,6-bisphosphate <=> D-Glyceraldehyde 3-phosphate. D-Fructose 1,6-bisphosphate <=> Glycerone phosphate + D-Glyceraldehyde 3-phosphate (R01068, EC 4.1.2.13). Catalysed by fructose-bisphosphate aldolase, class I: HN018_15430, HN018_25625.
Prephenate => 3-(4-Hydroxyphenyl)pyruvate. Prephenate + NAD+ <=> 3-(4-Hydroxyphenyl)pyruvate + CO2 + NADH + H+ (R01728, EC 1.3.1.12). Catalysed by cyclohexadieny/prephenate dehydrogenase: HN018_00245.
3-(4-Hydroxyphenyl)pyruvate => L-Tyrosine. L-Tyrosine + 2-Oxoglutarate <=> 3-(4-Hydroxyphenyl)pyruvate + L-Glutamate (R00734, EC 2.6.1.1, 2.6.1.9). Catalysed by aspartate aminotransferase: HN018_12655, HN018_12660, HN018_27840; histidinol-phosphate aminotransferase: HN018_15795, HN018_19080.
L-Arogenate => L-Tyrosine. L-Arogenate + NAD+ <=> L-Tyrosine + CO2 + NADH + H+ (R00732, EC 1.3.1.43). Catalysed by cyclohexadieny/prephenate dehydrogenase: HN018_00245.
L-Arogenate => L-Phenylalanine. L-Arogenate <=> L-Phenylalanine + H2O + CO2 (R00691, EC 4.2.1.51). Catalysed by prephenate dehydratase: HN018_04805.
D-Ribose 5-phosphate => 5-Phospho-alpha-D-ribose 1-diphosphate. ATP + D-Ribose 5-phosphate <=> AMP + 5-Phospho-alpha-D-ribose 1-diphosphate (R01049, EC 2.7.6.1). Catalysed by ribose-phosphate pyrophosphokinase: HN018_16545, HN018_18340.
3-Methyl-2-oxobutanoic acid => alpha-Isopropylmalate. alpha-Isopropylmalate + CoA <=> Acetyl-CoA + 3-Methyl-2-oxobutanoic acid + H2O (R01213, EC 2.3.3.13). Catalysed by 2-isopropylmalate synthase: HN018_14975.
alpha-Isopropylmalate => (2R,3S)-3-Isopropylmalate. (2R,3S)-3-Isopropylmalate <=> alpha-Isopropylmalate (R10170, EC 4.2.1.33). Catalysed by 3-isopropylmalate/(R)-2-methylmalate dehydratase large subunit: leuC; 3-isopropylmalate/(R)-2-methylmalate dehydratase small subunit: leuD.
(2R,3S)-3-Isopropylmalate => 4-Methyl-2-oxopentanoate. (2R,3S)-3-Isopropylmalate + NAD+ <=> 4-Methyl-2-oxopentanoate + CO2 + NADH + H+ (R10052, EC 1.1.1.85). Catalysed by 3-isopropylmalate dehydrogenase: leuB, HN018_23205.
L-Aspartate <=> Oxaloacetate. L-Aspartate + 2-Oxoglutarate <=> Oxaloacetate + L-Glutamate (R00355, EC 2.6.1.1). Catalysed by aspartate aminotransferase: HN018_12655, HN018_12660, HN018_27840.
L-Aspartate => L-Asparagine. ATP + L-Aspartate + L-Glutamine + H2O <=> AMP + Diphosphate + L-Asparagine + L-Glutamate (R00578, EC 6.3.5.4). Catalysed by asparagine synthase (glutamine-hydrolysing): asnB (HN018_11620).
L-Glutamate => L-Glutamine. ATP + L-Glutamate + Ammonia <=> ADP + Orthophosphate + L-Glutamine (R00253, EC 6.3.1.2). Catalysed by glutamine synthetase: glnA (HN018_08565), HN018_11040.
L-Glutamine => L-Glutamate. 2 L-Glutamate + NADP+ <=> L-Glutamine + 2-Oxoglutarate + NADPH + H+ (R00114, EC 1.4.1.13). Catalysed by glutamate synthase (NADPH) large chain: gltB (HN018_10075); glutamate synthase (NADPH) small chain: HN018_10070.
L-Threonine <=> Glycine. L-Threonine <=> Glycine + Acetaldehyde (R00751, EC 4.1.2.48). Catalysed by threonine aldolase: HN018_01570, HN018_13290.
Glycine <=> L-Serine. 5,10-Methylenetetrahydrofolate + Glycine + H2O <=> Tetrahydrofolate + L-Serine (R00945, EC 2.1.2.1). Catalysed by glycine hydroxymethyltransferase: HN018_20230.
L-Serine => Pyruvate. L-Serine <=> Pyruvate + Ammonia (R00220, EC 4.3.1.19). Catalysed by threonine dehydratase: HN018_05655.
(S)-1-Pyrroline-5-carboxylate => L-Proline. L-Proline + NAD+ <=> (S)-1-Pyrroline-5-carboxylate + NADH + H+ (R01248, EC 1.5.1.2). Catalysed by pyrroline-5-carboxylate reductase: HN018_16585.
O-Phospho-L-serine => L-Cysteine. O-Phospho-L-serine + Hydrogen sulfide <=> L-Cysteine + Orthophosphate (R07274, EC 2.5.1.47). Catalysed by cysteine synthase: cysK, HN018_14715.
L-Histidinol => L-Histidine. L-Histidinol + 2 NAD+ + H2O <=> L-Histidine + 2 NADH + 2 H+ (R01158, EC 1.1.1.23). Catalysed by histidinol dehydrogenase: hisD.
L-Leucine <=> 4-Methyl-2-oxopentanoate. L-Leucine + 2-Oxoglutarate <=> 4-Methyl-2-oxopentanoate + L-Glutamate (R01090, EC 2.6.1.42). Catalysed by branched-chain amino acid aminotransferase: HN018_11465.

This pathway is Biosynthesis of amino acids - Lichenicola cladoniae.
KEGG pathway lck01230
Class: Pathway map

Modules complete in this genome
Valine/isoleucine biosynthesis, pyruvate => valine / 2-oxobutanoate => isoleucine (M00019)
Serine biosynthesis, glycerate-3P => serine (M00020)
Cysteine biosynthesis, serine => cysteine (M00021)
Shikimate pathway, phosphoenolpyruvate + erythrose-4P => chorismate (M00022)
Tryptophan biosynthesis, chorismate => tryptophan (M00023)
Histidine biosynthesis, PRPP => histidine (M00026)
Ornithine biosynthesis, glutamate => ornithine (M00028)
Citrate cycle, first carbon oxidation, oxaloacetate => 2-oxoglutarate (M00010)
Glycolysis, core module involving three-carbon compounds (M00002)
PRPP biosynthesis, ribose-5P => PRPP (M00005)
Pentose phosphate pathway, non-oxidative phase, fructose-6P => ribose-5P (M00007)
Proline biosynthesis, glutamate => proline (M00015)
Lysine biosynthesis, succinyl-DAP pathway, aspartate => lysine (M00016)
Threonine biosynthesis, aspartate => homoserine => threonine (M00018)
Isoleucine biosynthesis, threonine => 2-oxobutanoate => isoleucine (M00570)
Leucine biosynthesis, 2-oxoisovalerate => 2-oxoisocaproate (M00432)
Arginine biosynthesis, ornithine => arginine (M00844)
